# Biosynthesis of secondary metabolites - Brevundimonas fontaquae (part 2 of 2)
KEGG pathway bfq01110
Organism: Brevundimonas fontaquae (Prokaryotes > Bacteria > Alphaproteobacteria > Brevundimonas)
Projected from a reference pathway through KEGG orthologs, so not all of it need apply to this organism.
Only part of this genome's gene assignments is listed here.

Further reactions
  meso-2,6-Diaminoheptanedioate <=> L-Lysine. meso-2,6-Diaminoheptanedioate <=> L-Lysine + CO2 (R00451, EC 4.1.1.20). Catalysed by diaminopimelate decarboxylase: lysA (JX001_03650).
  3-Methyl-2-oxobutanoic acid <=> 2-Dehydropantoate. 5,10-Methylenetetrahydrofolate + 3-Methyl-2-oxobutanoic acid + H2O <=> Tetrahydrofolate + 2-Dehydropantoate (R01226, EC 2.1.2.11). Catalysed by 3-methyl-2-oxobutanoate hydroxymethyltransferase: panB (JX001_08455).
  (R)-Pantoate + beta-Alanine <=> Pantothenate. ATP + (R)-Pantoate + beta-Alanine <=> AMP + Diphosphate + Pantothenate (R02473, EC 6.3.2.1). Catalysed by pantoate--beta-alanine ligase: JX001_12030.
  delta-Carotene <=> alpha-Carotene (R06962, EC 5.5.1.19). Catalysed by lycopene beta-cyclase: crtY.
  L-Glutamate + L-Cysteine => gamma-L-Glutamyl-L-cysteine. ATP + L-Glutamate + L-Cysteine <=> ADP + Orthophosphate + gamma-L-Glutamyl-L-cysteine (R00894, EC 6.3.2.2). Catalysed by glutamate---cysteine ligase: JX001_15130.
  trans,trans-Farnesyl diphosphate <=> di-trans,poly-cis-Undecaprenyl diphosphate. trans,trans-Farnesyl diphosphate + 8 Isopentenyl diphosphate <=> di-trans,poly-cis-Undecaprenyl diphosphate + 8 Diphosphate (R06447, EC 2.5.1.31). Catalysed by undecaprenyl diphosphate synthase: uppS (JX001_09765).
  Acyl-carrier protein + Malonyl-CoA <=> Malonyl-[acyl-carrier protein]. Malonyl-CoA + Acyl-carrier protein <=> CoA + Malonyl-[acyl-carrier protein] (R01626, EC 2.3.1.39). Catalysed by [acyl-carrier-protein] S-malonyltransferase: fabD (JX001_11830).
  Acetyl-CoA <=> Malonyl-CoA. ATP + Acetyl-CoA + HCO3- <=> ADP + Orthophosphate + Malonyl-CoA (R00742, EC 6.4.1.2). Catalysed by acetyl-CoA carboxylase, biotin carboxylase subunit: accC (JX001_11925); acetyl-CoA carboxylase biotin carboxyl carrier protein: accB (JX001_11920).
  Acetate <=> Acetyl-CoA. ATP + Acetate + CoA <=> AMP + Diphosphate + Acetyl-CoA (R00235, EC 6.2.1.1). Catalysed by acetyl-CoA synthetase: acs (JX001_00200).
  cis-beta-D-Glucosyl-2-hydroxycinnamate <=> cis-2-Hydroxycinnamate. cis-beta-D-Glucosyl-2-hydroxycinnamate + H2O <=> cis-2-Hydroxycinnamate + D-Glucose (R04998, EC 3.2.1.21). Catalysed by beta-glucosidase: JX001_15495; beta-glucosidase: JX001_02780.
  Malonyl-CoA <=> Dodecanoyl-[acyl-carrier protein]. Malonyl-CoA + Acetyl-CoA <=> Dodecanoyl-[acyl-carrier protein] (R11671). Catalysed by [acyl-carrier-protein] S-malonyltransferase: fabD.
  Pyruvate <=> Phosphoenolpyruvate. ATP + Pyruvate <=> ADP + Phosphoenolpyruvate (R00200, EC 2.7.1.40). Catalysed by pyruvate kinase: pyk (JX001_13990).
  Pyruvate <=> Acetyl-CoA. Pyruvate + CoA + NAD+ <=> Acetyl-CoA + CO2 + NADH + H+ (R00209, EC 1.2.1.104). Catalysed by pyruvate dehydrogenase E1 component subunit alpha: pdhA (JX001_10680); dihydrolipoyl dehydrogenase: lpdA.
  Oxaloacetate <=> Phosphoenolpyruvate. GTP + Oxaloacetate <=> GDP + Phosphoenolpyruvate + CO2 (R00431, EC 4.1.1.32). Catalysed by phosphoenolpyruvate carboxykinase (GTP): JX001_12475.
  Oxaloacetate <=> Phosphoenolpyruvate. ITP + Oxaloacetate <=> IDP + Phosphoenolpyruvate + CO2 (R00726, EC 4.1.1.32). Catalysed by phosphoenolpyruvate carboxykinase (GTP): JX001_12475.
  Sinapyl alcohol <=> Syringyl lignin (R03919, EC 1.11.1.21). Catalysed by catalase-peroxidase: katG (JX001_03480).
  Dopamine <=> 3,4-Dihydroxyphenylacetaldehyde. Dopamine + H2O + Oxygen <=> 3,4-Dihydroxyphenylacetaldehyde + Ammonia + Hydrogen peroxide (R04300, EC 1.4.3.4). Catalysed by monoamine oxidase: JX001_00375.
  Coniferyl alcohol <=> Guaiacyl lignin (R02596, EC 1.11.1.21). Catalysed by catalase-peroxidase: katG.
  4-Coumaryl alcohol <=> p-Hydroxyphenyl lignin (R04007, EC 1.11.1.21). Catalysed by catalase-peroxidase: katG.
  all-trans-Neurosporene <=> beta-Zeacarotene (R04801, EC 5.5.1.19). Catalysed by lycopene beta-cyclase: crtY.
  Dimethylallyl diphosphate <=> tRNA containing 6-isopentenyladenosine. Dimethylallyl diphosphate + tRNA adenine <=> Diphosphate + tRNA containing 6-isopentenyladenosine (R01122, EC 2.5.1.75). Catalysed by tRNA dimethylallyltransferase: miaA (JX001_10575).
  Dimethylallyl diphosphate <=> 1-Hydroxy-2-methyl-2-butenyl 4-diphosphate. Dimethylallyl diphosphate + 2 Oxidized ferredoxin + H2O <=> 1-Hydroxy-2-methyl-2-butenyl 4-diphosphate + 2 Reduced ferredoxin + 2 H+ (R08210, EC 1.17.7.4). Catalysed by 4-hydroxy-3-methylbut-2-en-1-yl diphosphate reductase: ispH.
  Menaquinone <=> Menaquinol. Menaquinone + H+ + NADH <=> Menaquinol + NAD+ (R02964, EC 1.6.5.2). Catalysed by NAD(P)H dehydrogenase (quinone): wrbA (JX001_10735).
  Phylloquinol <=> Phylloquinone. Phylloquinone + NADH + H+ <=> Phylloquinol + NAD+ (R03816, EC 1.6.5.2). Catalysed by NAD(P)H dehydrogenase (quinone): wrbA.
  2-Oxoglutarate <=> Succinyl-CoA. 2-Oxoglutarate + CoA + NAD+ <=> Succinyl-CoA + CO2 + NADH + H+ (R08549, EC 1.2.1.105). Catalysed by dihydrolipoyl dehydrogenase: lpdA; 2-oxoglutarate dehydrogenase E2 component (dihydrolipoamide succinyltransferase): odhB (JX001_00930).
  L-Glutamate <=> 2-Oxoglutarate. 2 L-Glutamate + NADP+ <=> L-Glutamine + 2-Oxoglutarate + NADPH + H+ (R00114, EC 1.4.1.13). Catalysed by glutamate synthase (NADPH) large chain: gltB (JX001_15535).
  L-Glutamate <=> N-Acetyl-L-glutamate. Acetyl-CoA + L-Glutamate <=> CoA + N-Acetyl-L-glutamate (R00259, EC 2.3.1.1). Catalysed by glutamate N-acetyltransferase / amino-acid N-acetyltransferase: argJ (JX001_01945).
  N-Acetyl-L-glutamate <=> N-Acetyl-L-glutamate 5-phosphate. ATP + N-Acetyl-L-glutamate <=> ADP + N-Acetyl-L-glutamate 5-phosphate (R02649, EC 2.7.2.8). Catalysed by acetylglutamate kinase: argB (JX001_02540).
  3-Phospho-D-glycerate <=> 3-Phosphonooxypyruvate. 3-Phospho-D-glycerate + NAD+ <=> 3-Phosphonooxypyruvate + NADH + H+ (R01513, EC 1.1.1.95). Catalysed by D-3-phosphoglycerate dehydrogenase / 2-oxoglutarate reductase: serA (JX001_13400).
  L-Cystathionine <=> L-Cysteine. L-Cystathionine + H2O <=> L-Cysteine + Ammonia + 2-Oxobutanoate (R01001, EC 4.4.1.1). Catalysed by cystathionine gamma-lyase: JX001_12765.
  L-Cystathionine <=> L-Homocysteine. L-Cystathionine + H2O <=> L-Homocysteine + Ammonia + Pyruvate (R01286, EC 4.4.1.13). Catalysed by cysteine-S-conjugate beta-lyase: metC (JX001_10330).
  2-(2'-Methylthio)ethylmalic acid <=> 3-(2'-Methylthio)ethylmalic acid (R08620, EC 4.2.1.170). Catalysed by 3-isopropylmalate/(R)-2-methylmalate dehydratase large subunit: leuC.
  D-Glycerate <=> 2-Phospho-D-glycerate. D-Glycerate + ATP <=> 2-Phospho-D-glycerate + ADP (R08572, EC 2.7.1.165). Catalysed by glycerate 2-kinase: JX001_02830.
  2-Phospho-D-glycerate <=> Phosphoenolpyruvate. 2-Phospho-D-glycerate <=> Phosphoenolpyruvate + H2O (R00658, EC 4.2.1.11). Catalysed by enolase 1/2/3: eno (JX001_10690).
  2-Phospho-D-glycerate <=> 3-Phospho-D-glycerate (R01518, EC 5.4.2.11). Catalysed by 2,3-bisphosphoglycerate-dependent phosphoglycerate mutase: JX001_16200.
  Ammonia <=> L-Glutamine. L-Glutamine + H2O <=> L-Glutamate + Ammonia (R00256, EC 3.5.1.2, 6.3.5.5). Catalysed by carbamoyl-phosphate synthase large subunit: carB; carbamoyl-phosphate synthase small subunit: carA; phosphoribosylformylglycinamidine synthase subunit PurQ / glutaminase: purQ (JX001_06330).
  ATP + Glycerol <=> ADP + sn-Glycerol 3-phosphate (R00847, EC 2.7.1.30). Catalysed by glycerol kinase: glpK (JX001_02215).
  ADP <=> ATP. ATP + NDP <=> ADP + Nucleoside triphosphate (R00331, EC 2.7.4.6). Catalysed by nucleoside-diphosphate kinase: ndk (JX001_12675).
  N-Acetyl-L-glutamate 5-semialdehyde <=> N-Acetyl-L-glutamate 5-phosphate. N-Acetyl-L-glutamate 5-semialdehyde + Orthophosphate + NADP+ <=> N-Acetyl-L-glutamate 5-phosphate + NADPH + H+ (R03443, EC 1.2.1.38). Catalysed by N-acetyl-gamma-glutamyl-phosphate reductase: argC (JX001_10110).
  sn-Glycerol 3-phosphate <=> 1-Acyl-sn-glycerol 3-phosphate. Acyl phosphate + sn-Glycerol 3-phosphate <=> 1-Acyl-sn-glycerol 3-phosphate + Orthophosphate (R12241, EC 2.3.1.275). Catalysed by acyl phosphate:glycerol-3-phosphate acyltransferase: plsY (JX001_09000).
  2-Polyprenyl-6-methoxy-1,4-benzoquinone <=> 2-Polyprenyl-3-methyl-6-methoxy-1,4-benzoquinone. 2-Polyprenyl-6-methoxy-1,4-benzoquinone + S-Adenosyl-L-methionine <=> 2-Polyprenyl-3-methyl-6-methoxy-1,4-benzoquinone + S-Adenosyl-L-homocysteine (R08774). Catalysed by demethylmenaquinone methyltransferase / 2-methoxy-6-polyprenyl-1,4-benzoquinol methylase: JX001_01485.
  D-Glyceraldehyde 3-phosphate <=> 3-Phospho-D-glyceroyl phosphate. D-Glyceraldehyde 3-phosphate + Orthophosphate + NAD+ <=> 3-Phospho-D-glyceroyl phosphate + NADH + H+ (R01061, EC 1.2.1.12). Catalysed by glyceraldehyde 3-phosphate dehydrogenase (phosphorylating): gap (JX001_14675).
  D-Glyceraldehyde 3-phosphate + D-Fructose 6-phosphate <=> D-Erythrose 4-phosphate + D-Xylulose 5-phosphate. D-Fructose 6-phosphate + D-Glyceraldehyde 3-phosphate <=> D-Erythrose 4-phosphate + D-Xylulose 5-phosphate (R01067, EC 2.2.1.1). Catalysed by transketolase: tkt (JX001_06240).
  D-Glyceraldehyde 3-phosphate + Sedoheptulose 7-phosphate <=> D-Xylulose 5-phosphate + D-Ribose 5-phosphate. Sedoheptulose 7-phosphate + D-Glyceraldehyde 3-phosphate <=> D-Ribose 5-phosphate + D-Xylulose 5-phosphate (R01641, EC 2.2.1.1). Catalysed by transketolase: tkt.
  D-Ribose 5-phosphate <=> D-Ribulose 5-phosphate (R01056, EC 5.3.1.6). Catalysed by ribose 5-phosphate isomerase A: rpiA (JX001_12080).
  D-Glyceraldehyde 3-phosphate + Sedoheptulose 7-phosphate <=> D-Erythrose 4-phosphate + D-Fructose 6-phosphate. Sedoheptulose 7-phosphate + D-Glyceraldehyde 3-phosphate <=> D-Erythrose 4-phosphate + D-Fructose 6-phosphate (R08575, EC 2.2.1.2). Catalysed by transaldolase: fsa (JX001_03980).
  D-Fructose 6-phosphate <=> D-Fructose 1,6-bisphosphate. D-Fructose 1,6-bisphosphate + H2O <=> D-Fructose 6-phosphate + Orthophosphate (R00762, EC 3.1.3.11). Catalysed by fructose-1,6-bisphosphatase I: JX001_13770.
  2-Oxoadipate <=> Glutaryl-CoA. 2-Oxoadipate + CoA + NAD+ <=> Glutaryl-CoA + CO2 + NADH + H+ (R01933, EC 1.2.1.-). Catalysed by dihydrolipoyl dehydrogenase: lpdA; 2-oxoglutarate dehydrogenase E2 component (dihydrolipoamide succinyltransferase): odhB.
  Indole <=> L-Tryptophan. L-Serine + Indole <=> L-Tryptophan + H2O (R00674, EC 4.2.1.20). Catalysed by tryptophan synthase beta chain: trpB.
  Propanoyl-CoA <=> (S)-Methylmalonyl-CoA. ATP + Propanoyl-CoA + HCO3- <=> ADP + Orthophosphate + (S)-Methylmalonyl-CoA (R01859, EC 6.4.1.3). Catalysed by propionyl-CoA carboxylase alpha subunit: JX001_13960; propionyl-CoA carboxylase beta subunit: JX001_13970.
  (S)-Malate <=> Fumarate. (S)-Malate <=> Fumarate + H2O (R01082, EC 4.2.1.2). Catalysed by fumarate hydratase, class II: fumC (JX001_10595).
  D-Glucose 1-phosphate <=> alpha-D-Glucose 6-phosphate (R00959, EC 5.4.2.2). Catalysed by phosphomannomutase / phosphoglucomutase: JX001_02400.
  alpha-D-Glucose 6-phosphate <=> beta-D-Glucose 6-phosphate (R02739, EC 5.3.1.9). Catalysed by glucose-6-phosphate isomerase: pgi (JX001_00780).
  beta-D-Glucose 6-phosphate <=> D-Glucono-1,5-lactone 6-phosphate. beta-D-Glucose 6-phosphate + NADP+ <=> D-Glucono-1,5-lactone 6-phosphate + NADPH + H+ (R02736, EC 1.1.1.363, 1.1.1.49). Catalysed by glucose-6-phosphate 1-dehydrogenase: zwf (JX001_05525).
  D-Glucono-1,5-lactone 6-phosphate <=> 6-Phospho-D-gluconate. D-Glucono-1,5-lactone 6-phosphate + H2O <=> 6-Phospho-D-gluconate (R02035, EC 3.1.1.31). Catalysed by 6-phosphogluconolactonase: pgl (JX001_05520).
  beta-D-Glucose 6-phosphate <=> D-Glucono-1,5-lactone 6-phosphate. beta-D-Glucose 6-phosphate + NAD+ <=> D-Glucono-1,5-lactone 6-phosphate + NADH + H+ (R10907, EC 1.1.1.363). Catalysed by glucose-6-phosphate 1-dehydrogenase: zwf.
  alpha-D-Glucose 6-phosphate <=> beta-D-Fructose 6-phosphate (R02740, EC 5.3.1.9). Catalysed by glucose-6-phosphate isomerase: pgi.
  alpha-D-Glucose 6-phosphate <=> D-Fructose 6-phosphate (R13199, EC 5.3.1.9). Catalysed by glucose-6-phosphate isomerase: pgi.
  D-Glucose 1-phosphate <=> D-Glucose 6-phosphate (R08639, EC 5.4.2.2). Catalysed by phosphomannomutase / phosphoglucomutase: JX001_02400.
  D-Glucose 6-phosphate <=> D-Glucose. ATP + D-Glucose <=> ADP + D-Glucose 6-phosphate (R00299, EC 2.7.1.2). Catalysed by glucokinase: glk (JX001_05510).
  D-Glucose 6-phosphate <=> D-Fructose 6-phosphate (R00771, EC 5.3.1.9). Catalysed by glucose-6-phosphate isomerase: pgi.
  alpha,alpha-Trehalose <=> D-Glucose. alpha,alpha-Trehalose + H2O <=> 2 D-Glucose (R00010, EC 3.2.1.28). Catalysed by alpha,alpha-trehalase: treF (JX001_02805).
  O-Succinyl-L-homoserine <=> Succinate + L-Cystathionine. O-Succinyl-L-homoserine + L-Cysteine <=> L-Cystathionine + Succinate (R03260, EC 2.5.1.48). Catalysed by cystathionine gamma-synthase: metB (JX001_15470).
  Succinate <=> Succinyl-CoA. ATP + Succinate + CoA <=> ADP + Orthophosphate + Succinyl-CoA (R00405, EC 6.2.1.5). Catalysed by succinyl-CoA synthetase alpha subunit: sucD (JX001_00940); succinyl-CoA synthetase beta subunit: sucC (JX001_00960).
  Succinate <=> Fumarate. Quinone + Succinate <=> Hydroquinone + Fumarate (R02164, EC 1.3.5.1). Catalysed by succinate dehydrogenase flavoprotein subunit: JX001_02050; succinate dehydrogenase cytochrome b subunit: sdhC (JX001_02060); succinate dehydrogenase membrane anchor subunit: sdhD (JX001_02055).
  L-Threonine <=> Glycine. L-Threonine <=> Glycine + Acetaldehyde (R00751, EC 4.1.2.48). Catalysed by threonine aldolase: JX001_08900.
  Penicillin <=> Penicilloic acid. Penicillin + H2O <=> Penicilloic acid (R06363, EC 3.5.2.6). Catalysed by beta-lactamase class A: bla (JX001_06790), bla (JX001_15595).
  Fe-coproporphyrin III <=> Coproporphyrin III. Fe-coproporphyrin III + 2 H+ <=> Coproporphyrin III + Fe2+ (R11329, EC 4.99.1.9). Catalysed by protoporphyrin/coproporphyrin ferrochelatase: hemH.
  Aminofructose 6-phosphate <=> Iminoerythrose 4-phosphate. Aminofructose 6-phosphate + D-Ribose 5-phosphate <=> Iminoerythrose 4-phosphate + Sedoheptulose 7-phosphate (R06590, EC 2.2.1.1). Catalysed by transketolase: tkt.
  AMP <=> ADP. ATP + AMP <=> 2 ADP (R00127, EC 2.7.4.3). Catalysed by adenylate kinase: JX001_08785.
  IMP <=> 1-(5'-Phosphoribosyl)-5-formamido-4-imidazolecarboxamide. IMP + H2O <=> 1-(5'-Phosphoribosyl)-5-formamido-4-imidazolecarboxamide (R01127, EC 3.5.4.10). Catalysed by phosphoribosylaminoimidazolecarboxamide formyltransferase / IMP cyclohydrolase: purH (JX001_02340).
  IMP <=> Xanthosine 5'-phosphate. IMP + NAD+ + H2O <=> Xanthosine 5'-phosphate + NADH + H+ (R01130, EC 1.1.1.205). Catalysed by IMP dehydrogenase: guaB (JX001_07600).
  Xanthosine 5'-phosphate <=> Xanthosine. Xanthosine 5'-phosphate + H2O <=> Xanthosine + Orthophosphate (R02719, EC 3.1.3.5). Catalysed by 5'/3'-nucleotidase: surE (JX001_10995).
  L-Asparagine <=> L-Aspartate. L-Asparagine + H2O <=> L-Aspartate + Ammonia (R00485, EC 3.5.1.1). Catalysed by L-asparaginase / beta-aspartyl-peptidase: JX001_04610.
  Sulfate <=> Adenylyl sulfate. ATP + Sulfate <=> Diphosphate + Adenylyl sulfate (R00529, EC 2.7.7.4). Catalysed by bifunctional enzyme CysN/CysC: cysN (JX001_00085); sulfate adenylyltransferase subunit 2: cysD (JX001_00080).
  L-Asparagine <=> L-Aspartate. ATP + L-Aspartate + L-Glutamine + H2O <=> AMP + Diphosphate + L-Asparagine + L-Glutamate (R00578, EC 6.3.5.4). Catalysed by asparagine synthase (glutamine-hydrolysing): JX001_10215.
  Ethanol <=> Acetaldehyde. Ethanol + NAD+ <=> Acetaldehyde + NADH + H+ (R00754, EC 1.1.1.1). Catalysed by alcohol dehydrogenase, propanol-preferring: adhP (JX001_12105).
  alpha-D-Glucose <=> beta-D-Glucose (R01602, EC 5.1.3.3). Catalysed by aldose 1-epimerase: JX001_08135.
  beta-D-Glucose <=> beta-D-Glucose 6-phosphate. ATP + beta-D-Glucose <=> ADP + beta-D-Glucose 6-phosphate (R01600, EC 2.7.1.2). Catalysed by glucokinase: glk.
  alpha-D-Glucose <=> alpha-D-Glucose 6-phosphate. ATP + alpha-D-Glucose <=> ADP + alpha-D-Glucose 6-phosphate (R01786, EC 2.7.1.2). Catalysed by glucokinase: glk.
  Prunasin <=> Mandelonitrile. Prunasin + H2O <=> Mandelonitrile + D-Glucose (R02558, EC 3.2.1.21). Catalysed by beta-glucosidase: JX001_15495; beta-glucosidase: JX001_02780.
  Prunasin <=> Amygdalin. Prunasin + D-Glucose <=> Amygdalin + H2O (R02985, EC 3.2.1.21). Catalysed by beta-glucosidase: JX001_15495; beta-glucosidase: JX001_02780.
  Links (S)-2-Methylbutanoyl-CoA and CoA. (S)-2-Methylbutanoyl-CoA + Enzyme N6-(dihydrolipoyl)lysine <=> CoA + [Dihydrolipoyllysine-residue (2-methylpropanoyl)transferase] S-(2-methylbutanoyl)dihydrolipoyllysine (R03174, EC 2.3.1.168). Catalysed by 2-oxoisovalerate dehydrogenase E2 component (dihydrolipoyl transacylase): JX001_02290.
  5-Phosphoribosylamine <=> 5'-Phosphoribosylglycinamide. ATP + 5-Phosphoribosylamine + Glycine <=> ADP + Orthophosphate + 5'-Phosphoribosylglycinamide (R04144, EC 6.3.4.13). Catalysed by phosphoribosylamine---glycine ligase: purD (JX001_13705).
  5'-Phosphoribosylglycinamide <=> 5'-Phosphoribosyl-N-formylglycinamide. 10-Formyltetrahydrofolate + 5'-Phosphoribosylglycinamide <=> Tetrahydrofolate + 5'-Phosphoribosyl-N-formylglycinamide (R04325, EC 2.1.2.2). Catalysed by phosphoribosylglycinamide formyltransferase 1: purN (JX001_12660).
  5'-Phosphoribosyl-N-formylglycinamide <=> 2-(Formamido)-N1-(5'-phosphoribosyl)acetamidine. ATP + 5'-Phosphoribosyl-N-formylglycinamide + L-Glutamine + H2O <=> ADP + Orthophosphate + 2-(Formamido)-N1-(5'-phosphoribosyl)acetamidine + L-Glutamate (R04463, EC 6.3.5.3). Catalysed by phosphoribosylformylglycinamidine synthase subunit PurS: purS (JX001_06345); phosphoribosylformylglycinamidine synthase subunit PurQ / glutaminase: purQ; phosphoribosylformylglycinamidine synthase subunit PurL: purL (JX001_06300).
  5-Carboxyamino-1-(5-phospho-D-ribosyl)imidazole <=> 1-(5-Phospho-D-ribosyl)-5-amino-4-imidazolecarboxylate (R07405, EC 5.4.99.18). Catalysed by 5-(carboxyamino)imidazole ribonucleotide mutase: purE (JX001_13385).
  1-(5'-Phosphoribosyl)-5-amino-4-imidazolecarboxamide <=> 1-(5'-Phosphoribosyl)-5-formamido-4-imidazolecarboxamide. 10-Formyltetrahydrofolate + 1-(5'-Phosphoribosyl)-5-amino-4-imidazolecarboxamide <=> Tetrahydrofolate + 1-(5'-Phosphoribosyl)-5-formamido-4-imidazolecarboxamide (R04560, EC 2.1.2.3). Catalysed by phosphoribosylaminoimidazolecarboxamide formyltransferase / IMP cyclohydrolase: purH.
  5'-Phosphoribosylglycinamide <=> 5'-Phosphoribosyl-N-formylglycinamide. Formate + ATP + 5'-Phosphoribosylglycinamide <=> ADP + Orthophosphate + 5'-Phosphoribosyl-N-formylglycinamide (R06974, EC 6.3.1.21). Catalysed by phosphoribosylglycinamide formyltransferase 2: purT (JX001_06230).
  2-Octaprenyl-6-methoxy-1,4-benzoquinone <=> 2-Octaprenyl-3-methyl-6-methoxy-1,4-benzoquinone. 2-Octaprenyl-6-methoxy-1,4-benzoquinone + S-Adenosyl-L-methionine <=> 2-Octaprenyl-3-methyl-6-methoxy-1,4-benzoquinone + S-Adenosyl-L-homocysteine (R04990). Catalysed by demethylmenaquinone methyltransferase / 2-methoxy-6-polyprenyl-1,4-benzoquinol methylase: JX001_01485.
  2-Octaprenyl-3-methyl-5-hydroxy-6-methoxy-1,4-benzoquinone <=> Ubiquinone-8. 2-Octaprenyl-3-methyl-5-hydroxy-6-methoxy-1,4-benzoquinone + S-Adenosyl-L-methionine <=> Ubiquinone-8 + S-Adenosyl-L-homocysteine (R05614, EC 2.1.1.64). Catalysed by 2-polyprenyl-6-hydroxyphenyl methylase / 3-demethylubiquinone-9 3-methyltransferase: ubiG.
  UDP-glucose <=> D-Glucose 1-phosphate. UTP + D-Glucose 1-phosphate <=> Diphosphate + UDP-glucose (R00289, EC 2.7.7.9). Catalysed by UTP--glucose-1-phosphate uridylyltransferase: galU (JX001_00475).
  Sucrose <=> D-Fructose. Sucrose + H2O <=> D-Fructose + D-Glucose (R00801, EC 3.2.1.20). Catalysed by alpha-glucosidase: JX001_14590, JX001_14600.
  alpha,alpha'-Trehalose 6-phosphate <=> alpha,alpha-Trehalose. alpha,alpha'-Trehalose 6-phosphate + H2O <=> alpha,alpha-Trehalose + Orthophosphate (R02778, EC 3.1.3.12). Catalysed by trehalose 6-phosphate phosphatase: otsB (JX001_03900).
  Links UDP-glucose and UDP-6-sulfoquinovose. UDP-glucose + Sulfite <=> UDP-6-sulfoquinovose + H2O (R05775, EC 3.13.1.1). Catalysed by UDP-sulfoquinovose synthase: JX001_04770.
  Enzyme N6-(dihydrolipoyl)lysine + NAD+ <=> Enzyme N6-(lipoyl)lysine + NADH + H+ (R07618, EC 1.8.1.4). Catalysed by dihydrolipoyl dehydrogenase: lpdA.

Other genes on the map
  plsX (JX001_10050): phosphate acyltransferase [K03621; EC 2.3.1.274]
  aguB (JX001_04695): N-carbamoylputrescine amidase [K12251; EC 3.5.1.53]

Modules complete in this genome
  Cysteine biosynthesis, serine => cysteine (M00021)
  Shikimate pathway, phosphoenolpyruvate + erythrose-4P => chorismate (M00022)
  Tryptophan biosynthesis, chorismate => tryptophan (M00023)
  Histidine biosynthesis, PRPP => histidine (M00026)
  Glyoxylate cycle (M00012)
  C5 isoprenoid biosynthesis, non-mevalonate pathway (M00096)
  Leucine biosynthesis, 2-oxoisovalerate => 2-oxoisocaproate (M00432)
  Zeaxanthin biosynthesis, lycopene => beta-carotene => zeaxanthin (M01045)
